# Biosynthesis of secondary metabolites - Methanohalophilus portucalensis (part 2 of 2)
KEGG pathway mpot01110
Organism: Methanohalophilus portucalensis (Prokaryotes > Archaea > Methanobacteriota > Methanohalophilus)
Projected from a reference pathway through KEGG orthologs, so not all of it need apply to this organism.

Further reactions:
- trans,trans-Farnesyl diphosphate <=> di-trans,poly-cis-Undecaprenyl diphosphate. trans,trans-Farnesyl diphosphate + 8 Isopentenyl diphosphate <=> di-trans,poly-cis-Undecaprenyl diphosphate + 8 Diphosphate (R06447, EC 2.5.1.31). Catalysed by undecaprenyl diphosphate synthase: BKM01_05775.
- trans,trans-Farnesyl diphosphate <=> all-trans-Octaprenyl diphosphate. trans,trans-Farnesyl diphosphate + 5 Isopentenyl diphosphate <=> all-trans-Octaprenyl diphosphate + 5 Diphosphate (R09248, EC 2.5.1.90). Catalysed by octaprenyl-diphosphate synthase: BKM01_02680.
- Acetate <=> Acetyl-CoA. ATP + Acetate + CoA <=> AMP + Diphosphate + Acetyl-CoA (R00235, EC 6.2.1.1). Catalysed by acetyl-CoA synthetase: BKM01_03050, BKM01_04775.
- L-Aspartate <=> Oxaloacetate. L-Aspartate + 2-Oxoglutarate <=> Oxaloacetate + L-Glutamate (R00355, EC 2.6.1.1). Catalysed by aspartate aminotransferase: BKM01_00400, BKM01_04085.
- Glycerone phosphate <=> sn-Glycerol 1-phosphate. sn-Glycerol 1-phosphate + NAD+ <=> Glycerone phosphate + NADH + H+ (R05679, EC 1.1.1.261). Catalysed by glycerol-1-phosphate dehydrogenase [NAD(P)+]: BKM01_02885.
- sn-Glycerol 1-phosphate <=> 3-(O-Geranylgeranyl)-sn-glycerol 1-phosphate. Geranylgeranyl diphosphate + sn-Glycerol 1-phosphate <=> Diphosphate + 3-(O-Geranylgeranyl)-sn-glycerol 1-phosphate (R04158, EC 2.5.1.41). Catalysed by phosphoglycerol geranylgeranyltransferase: BKM01_10060.
- 3-(O-Geranylgeranyl)-sn-glycerol 1-phosphate <=> 2,3-Bis-(O-geranylgeranyl)-sn-glycerol 1-phosphate. Geranylgeranyl diphosphate + 3-(O-Geranylgeranyl)-sn-glycerol 1-phosphate <=> Diphosphate + 2,3-Bis-(O-geranylgeranyl)-sn-glycerol 1-phosphate (R04520, EC 2.5.1.42). Catalysed by geranylgeranylglycerol-phosphate geranylgeranyltransferase: BKM01_10155.
- 2,3-Bis-(O-geranylgeranyl)-sn-glycerol 1-phosphate <=> CDP-2,3-bis-(O-geranylgeranyl)-sn-glycerol. CTP + 2,3-Bis-(O-geranylgeranyl)-sn-glycerol 1-phosphate <=> Diphosphate + CDP-2,3-bis-(O-geranylgeranyl)-sn-glycerol (R08966, EC 2.7.7.67). Catalysed by CDP-2,3-bis-(O-geranylgeranyl)-sn-glycerol synthase: BKM01_08055.
- CDP-2,3-bis-(O-geranylgeranyl)-sn-glycerol <=> 2,3-Bis-(O-geranylgeranyl)-sn-glycero-1-phospho-L-serine. CDP-2,3-bis-(O-geranylgeranyl)-sn-glycerol + L-Serine <=> CMP + 2,3-Bis-(O-geranylgeranyl)-sn-glycero-1-phospho-L-serine (R10255, EC 2.7.8.38). Catalysed by archaetidylserine synthase: BKM01_06910.
- 2,3-Bis-(O-geranylgeranyl)-sn-glycerol 1-phosphate <=> 2,3-Bis-(O-phytanyl)-sn-glycerol 1-phosphate. 2,3-Bis-(O-phytanyl)-sn-glycerol 1-phosphate + 8 NAD+ <=> 2,3-Bis-(O-geranylgeranyl)-sn-glycerol 1-phosphate + 8 NADH + 8 H+ (R10325, EC 1.3.1.101). Catalysed by digeranylgeranylglycerophospholipid reductase: BKM01_01750, BKM01_07890, BKM01_09925.
- 2,3-Bis-(O-geranylgeranyl)-sn-glycerol 1-phosphate <=> 2,3-Bis-(O-phytanyl)-sn-glycerol 1-phosphate. 2,3-Bis-(O-phytanyl)-sn-glycerol 1-phosphate + 8 NADP+ <=> 2,3-Bis-(O-geranylgeranyl)-sn-glycerol 1-phosphate + 8 NADPH + 8 H+ (R10326, EC 1.3.1.101). Catalysed by digeranylgeranylglycerophospholipid reductase: BKM01_01750, BKM01_07890, BKM01_09925.
- 2,3-Bis-(O-geranylgeranyl)-sn-glycerol 1-phosphate <=> 2,3-Bis-(O-phytanyl)-sn-glycerol 1-phosphate. 2,3-Bis-(O-phytanyl)-sn-glycerol 1-phosphate + Acceptor <=> 2,3-Bis-(O-geranylgeranyl)-sn-glycerol 1-phosphate + Reduced acceptor (R10331, EC 1.3.7.11). Catalysed by digeranylgeranylglycerophospholipid reductase: BKM01_01750, BKM01_07890, BKM01_09925.
- Glycerone phosphate <=> sn-Glycerol 1-phosphate. sn-Glycerol 1-phosphate + NADP+ <=> Glycerone phosphate + NADPH + H+ (R05680, EC 1.1.1.261). Catalysed by glycerol-1-phosphate dehydrogenase [NAD(P)+]: BKM01_02885.
- Pyruvate <=> Phosphoenolpyruvate. ATP + Pyruvate + H2O <=> AMP + Phosphoenolpyruvate + Orthophosphate (R00199, EC 2.7.9.2). Catalysed by pyruvate, water dikinase: BKM01_04850.
- Pyruvate <=> Phosphoenolpyruvate. ATP + Pyruvate <=> ADP + Phosphoenolpyruvate (R00200, EC 2.7.1.40). Catalysed by pyruvate kinase: BKM01_08795.
- Pyruvate <=> Acetyl-CoA. 2 Reduced ferredoxin + Acetyl-CoA + CO2 + 2 H+ <=> 2 Oxidized ferredoxin + Pyruvate + CoA (R01196, EC 1.2.7.1, 1.2.7.11). Catalysed by pyruvate ferredoxin oxidoreductase alpha subunit: porA (BKM01_06715); pyruvate ferredoxin oxidoreductase beta subunit: BKM01_06720; pyruvate ferredoxin oxidoreductase delta subunit: BKM01_06710; pyruvate ferredoxin oxidoreductase gamma subunit: BKM01_06705; 2-oxoglutarate/2-oxoacid ferredoxin oxidoreductase subunit alpha: BKM01_07715; 2-oxoglutarate/2-oxoacid ferredoxin oxidoreductase subunit beta: BKM01_07720.
- 4-Coumarate <=> 4-Hydroxystyrene. 4-Coumarate <=> 4-Hydroxystyrene + CO2 (R02952, EC 4.1.1.102). Catalysed by flavin prenyltransferase: BKM01_01175.
- Sinapyl alcohol <=> Syringyl lignin (R03919, EC 1.11.1.21). Catalysed by catalase-peroxidase: BKM01_10220.
- L-Tyrosine <=> 3-(4-Hydroxyphenyl)pyruvate. L-Tyrosine + 2-Oxoglutarate <=> 3-(4-Hydroxyphenyl)pyruvate + L-Glutamate (R00734, EC 2.6.1.1, 2.6.1.9). Catalysed by aspartate aminotransferase: BKM01_00400, BKM01_04085; histidinol-phosphate aminotransferase: BKM01_07210.
- L-Tyrosine <=> Tyramine. L-Tyrosine <=> Tyramine + CO2 (R00736, EC 4.1.1.25). Catalysed by tyrosine decarboxylase / aspartate 1-decarboxylase: BKM01_10435.
- Coniferyl alcohol <=> Guaiacyl lignin (R02596, EC 1.11.1.21). Catalysed by catalase-peroxidase: BKM01_10220.
- 4-Coumaryl alcohol <=> p-Hydroxyphenyl lignin (R04007, EC 1.11.1.21). Catalysed by catalase-peroxidase: BKM01_10220.
- (S)-2-Acetolactate <=> (R)-Acetoin. (S)-2-Acetolactate <=> (R)-Acetoin + CO2 (R02948, EC 4.1.1.5). Catalysed by acetolactate decarboxylase: BKM01_02970.
- 2-Oxoglutarate <=> (R)-2-Hydroxybutane-1,2,4-tricarboxylate. Acetyl-CoA + H2O + 2-Oxoglutarate <=> (R)-2-Hydroxybutane-1,2,4-tricarboxylate + CoA (R00271, EC 2.3.3.14). Catalysed by methanogen homocitrate synthase: aksA (BKM01_03970).
- (R)-2-Hydroxybutane-1,2,4-tricarboxylate <=> (Z)-But-1-ene-1,2,4-tricarboxylate. (R)-2-Hydroxybutane-1,2,4-tricarboxylate <=> (Z)-But-1-ene-1,2,4-tricarboxylate + H2O (R03444, EC 4.2.1.114). Catalysed by methanogen homoaconitase large subunit: BKM01_07045; methanogen homoaconitase small subunit: BKM01_05485.
- 2-Oxoglutarate <=> Succinyl-CoA. 2 Reduced ferredoxin + Succinyl-CoA + CO2 + 2 H+ <=> 2 Oxidized ferredoxin + 2-Oxoglutarate + CoA (R01197, EC 1.2.7.11, 1.2.7.3). Catalysed by 2-oxoglutarate/2-oxoacid ferredoxin oxidoreductase subunit alpha: BKM01_07715; 2-oxoglutarate/2-oxoacid ferredoxin oxidoreductase subunit beta: BKM01_07720.
- L-Glutamate <=> 2-Oxoglutarate. 2 L-Glutamate + NADP+ <=> L-Glutamine + 2-Oxoglutarate + NADPH + H+ (R00114, EC 1.4.1.13). Catalysed by glutamate synthase (NADPH) small chain: BKM01_01645.
- L-Glutamate <=> L-Glutamyl 5-phosphate. ATP + L-Glutamate <=> ADP + L-Glutamyl 5-phosphate (R00239, EC 2.7.2.11). Catalysed by glutamate 5-kinase: BKM01_08075.
- L-Glutamate <=> N-Acetyl-L-glutamate. Acetyl-CoA + L-Glutamate <=> CoA + N-Acetyl-L-glutamate (R00259, EC 2.3.1.1). Catalysed by amino-acid N-acetyltransferase: BKM01_01095, BKM01_03630; glutamate N-acetyltransferase / amino-acid N-acetyltransferase: BKM01_01565.
- N-Acetyl-L-glutamate <=> N-Acetyl-L-glutamate 5-phosphate. ATP + N-Acetyl-L-glutamate <=> ADP + N-Acetyl-L-glutamate 5-phosphate (R02649, EC 2.7.2.8). Catalysed by acetylglutamate kinase: BKM01_03655.
- Uroporphyrinogen I <=> Coproporphyrinogen I. Uroporphyrinogen I <=> Coproporphyrinogen I + 4 CO2 (R04972, EC 4.1.1.37). Catalysed by uroporphyrinogen decarboxylase: BKM01_08370.
- 3-Phospho-D-glycerate <=> 3-Phospho-D-glyceroyl phosphate. ATP + 3-Phospho-D-glycerate <=> ADP + 3-Phospho-D-glyceroyl phosphate (R01512, EC 2.7.2.3). Catalysed by phosphoglycerate kinase: BKM01_01540.
- 3-Phospho-D-glycerate <=> 3-Phosphonooxypyruvate. 3-Phospho-D-glycerate + NAD+ <=> 3-Phosphonooxypyruvate + NADH + H+ (R01513, EC 1.1.1.95). Catalysed by D-3-phosphoglycerate dehydrogenase / 2-oxoglutarate reductase: BKM01_02240.
- L-Serine <=> O-Phospho-L-serine. O-Phospho-L-serine + H2O <=> L-Serine + Orthophosphate (R00582, EC 3.1.3.3). Catalysed by phosphoserine phosphatase: BKM01_09910.
- L-Homocysteine <=> L-Methionine. 5-Methyltetrahydrofolate + L-Homocysteine <=> Tetrahydrofolate + L-Methionine (R00946, EC 2.1.1.13). Catalysed by 5-methyltetrahydrofolate--homocysteine methyltransferase: BKM01_10550.
- 2-(2'-Methylthio)ethylmalic acid <=> 3-(2'-Methylthio)ethylmalic acid (R08620, EC 4.2.1.170). Catalysed by 3-isopropylmalate/(R)-2-methylmalate dehydratase large subunit: BKM01_00375.
- 2-Oxo-5-methylthiopentanoic acid <=> Homomethionine. 2-Oxo-5-methylthiopentanoic acid + L-Amino acid <=> Homomethionine + 2-Oxo acid (R08622, EC 2.6.1.-). Catalysed by branched-chain amino acid aminotransferase: BKM01_00560.
- L-Homocysteine <=> L-Methionine. 5-Methyltetrahydropteroyltri-L-glutamate + L-Homocysteine <=> Tetrahydropteroyltri-L-glutamate + L-Methionine (R04405, EC 2.1.1.14). Catalysed by 5-methyltetrahydropteroyltriglutamate--homocysteine methyltransferase: BKM01_10490.
- 2-Phospho-D-glycerate <=> Phosphoenolpyruvate. 2-Phospho-D-glycerate <=> Phosphoenolpyruvate + H2O (R00658, EC 4.2.1.11). Catalysed by enolase 1/2/3: BKM01_10200.
- 2-Phospho-D-glycerate <=> 3-Phospho-D-glycerate (R01518, EC 5.4.2.12). Catalysed by 2,3-bisphosphoglycerate-independent phosphoglycerate mutase: BKM01_00530; 2,3-bisphosphoglycerate-independent phosphoglycerate mutase: BKM01_05955.
- Ammonia <=> L-Glutamine. L-Glutamine + H2O <=> L-Glutamate + Ammonia (R00256, EC 3.5.1.2, 6.3.5.5). Catalysed by carbamoyl-phosphate synthase large subunit: BKM01_08600; carbamoyl-phosphate synthase small subunit: BKM01_08605; phosphoribosylformylglycinamidine synthase subunit PurQ / glutaminase: BKM01_03285.
- L-Proline <=> (S)-1-Pyrroline-5-carboxylate. L-Proline + NAD+ <=> (S)-1-Pyrroline-5-carboxylate + NADH + H+ (R01248, EC 1.5.1.2). Catalysed by pyrroline-5-carboxylate reductase: BKM01_06390.
- L-Proline <=> (S)-1-Pyrroline-5-carboxylate. L-Proline + NADP+ <=> (S)-1-Pyrroline-5-carboxylate + NADPH + H+ (R01251, EC 1.5.1.2). Catalysed by pyrroline-5-carboxylate reductase: BKM01_06390.
- Phosphatidylserine <=> Phosphatidylethanolamine. Phosphatidylserine <=> Phosphatidylethanolamine + CO2 (R02055, EC 4.1.1.65). Catalysed by phosphatidylserine decarboxylase: BKM01_06905.
- ADP <=> ATP. ATP + NDP <=> ADP + Nucleoside triphosphate (R00331, EC 2.7.4.6). Catalysed by nucleoside-diphosphate kinase: BKM01_09115.
- L-Glutamate 5-semialdehyde <=> L-Glutamyl 5-phosphate. L-Glutamate 5-semialdehyde + Orthophosphate + NADP+ <=> L-Glutamyl 5-phosphate + NADPH + H+ (R03313, EC 1.2.1.41). Catalysed by glutamate-5-semialdehyde dehydrogenase: BKM01_08080.
- N-Acetyl-L-glutamate 5-semialdehyde <=> N-Acetyl-L-glutamate 5-phosphate. N-Acetyl-L-glutamate 5-semialdehyde + Orthophosphate + NADP+ <=> N-Acetyl-L-glutamate 5-phosphate + NADPH + H+ (R03443, EC 1.2.1.38). Catalysed by N-acetyl-gamma-glutamyl-phosphate reductase: BKM01_01555.
- L-Ornithine <=> Putrescine. L-Ornithine <=> Putrescine + CO2 (R00670, EC 4.1.1.17). Catalysed by ornithine decarboxylase: BKM01_00305.
- D-Fructose 1,6-bisphosphate <=> Glycerone phosphate + D-Glyceraldehyde 3-phosphate (R01068, EC 4.1.2.13). Catalysed by fructose-bisphosphate aldolase, class II: BKM01_05825; fructose-bisphosphate aldolase / 2-amino-3,7-dideoxy-D-threo-hept-6-ulosonate synthase: BKM01_06045, BKM01_09850.
- D-Glyceraldehyde 3-phosphate <=> Glycerone phosphate (R01015, EC 5.3.1.1). Catalysed by triosephosphate isomerase (TIM): BKM01_06015.
- D-Glyceraldehyde 3-phosphate <=> 3-Phospho-D-glyceroyl phosphate. D-Glyceraldehyde 3-phosphate + Orthophosphate + NAD+ <=> 3-Phospho-D-glyceroyl phosphate + NADH + H+ (R01061, EC 1.2.1.59). Catalysed by glyceraldehyde-3-phosphate dehydrogenase (NAD(P)+) (phosphorylating): BKM01_03985.
- D-Glyceraldehyde 3-phosphate <=> 3-Phospho-D-glyceroyl phosphate. D-Glyceraldehyde 3-phosphate + Orthophosphate + NADP+ <=> 3-Phospho-D-glyceroyl phosphate + NADPH + H+ (R01063, EC 1.2.1.59). Catalysed by glyceraldehyde-3-phosphate dehydrogenase (NAD(P)+) (phosphorylating): BKM01_03985.
- D-Ribose 5-phosphate <=> 5-Phospho-alpha-D-ribose 1-diphosphate. ATP + D-Ribose 5-phosphate <=> AMP + 5-Phospho-alpha-D-ribose 1-diphosphate (R01049, EC 2.7.6.1). Catalysed by ribose-phosphate pyrophosphokinase: BKM01_00345.
- D-Ribose 5-phosphate <=> D-Ribulose 5-phosphate (R01056, EC 5.3.1.6). Catalysed by ribose 5-phosphate isomerase A: BKM01_09175.
- D-Fructose 6-phosphate <=> D-Fructose 1,6-bisphosphate. D-Fructose 1,6-bisphosphate + H2O <=> D-Fructose 6-phosphate + Orthophosphate (R00762, EC 3.1.3.11). Catalysed by fructose-1,6-bisphosphatase II: BKM01_01510.
- L-Aspartate 4-semialdehyde + 6-Deoxy-5-ketofructose 1-phosphate <=> 2-Amino-3,7-dideoxy-D-threo-hept-6-ulosonic acid. L-Aspartate 4-semialdehyde + 6-Deoxy-5-ketofructose 1-phosphate <=> 2-Amino-3,7-dideoxy-D-threo-hept-6-ulosonic acid + Hydroxypyruvaldehyde phosphate (R08568, EC 2.2.1.10). Catalysed by fructose-bisphosphate aldolase / 2-amino-3,7-dideoxy-D-threo-hept-6-ulosonate synthase: BKM01_06045, BKM01_09850.
- 2-Amino-3,7-dideoxy-D-threo-hept-6-ulosonic acid <=> 3-Dehydroquinate. 2-Amino-3,7-dideoxy-D-threo-hept-6-ulosonic acid + H2O + NAD+ <=> 3-Dehydroquinate + Ammonia + NADH + H+ (R08569, EC 1.4.1.24). Catalysed by 3-dehydroquinate synthase II: BKM01_06040.
- D-Fructose 6-phosphate <=> D-Fructose 1,6-bisphosphate. ADP + D-Fructose 6-phosphate <=> AMP + D-Fructose 1,6-bisphosphate (R05805, EC 2.7.1.146). Catalysed by ADP-dependent phosphofructokinase/glucokinase: BKM01_01570, BKM01_01575.
- Sirohydrochlorin <=> Nickel-sirohydrochlorin. Sirohydrochlorin + Nickel(2+) <=> Nickel-sirohydrochlorin + 2 H+ (R11626, EC 4.99.1.11). Catalysed by sirohydrochlorin cobalto/nickelchelatase: BKM01_02870.
- Nickel-sirohydrochlorin <=> Nickel-sirohydrochlorin a,c-diamide. Nickel-sirohydrochlorin + 2 ATP + 2 L-Glutamine + 2 H2O <=> Nickel-sirohydrochlorin a,c-diamide + 2 ADP + 2 L-Glutamate + 2 Orthophosphate (R11627, EC 6.3.5.12). Catalysed by Ni-sirohydrochlorin a,c-diamide synthase: BKM01_02850.
- Nickel-sirohydrochlorin a,c-diamide <=> 15,17(3)-Seco-F430-17(3)-acid. ATP + Nickel-sirohydrochlorin a,c-diamide + 3 Reduced acceptor + H2O <=> ADP + Orthophosphate + 15,17(3)-Seco-F430-17(3)-acid + 3 Acceptor (R11628, EC 6.3.3.7). Catalysed by Ni-sirohydrochlorin a,c-diamide reductive cyclase subunit CfbC: BKM01_02855; Ni-sirohydrochlorin a,c-diamide reductive cyclase subunit CfbD: BKM01_02860.
- 15,17(3)-Seco-F430-17(3)-acid <=> Coenzyme F430. 15,17(3)-Seco-F430-17(3)-acid + ATP <=> Coenzyme F430 + ADP + Orthophosphate (R11629, EC 6.4.1.9). Catalysed by coenzyme F430 synthetase: BKM01_02865.
- Indole <=> L-Tryptophan. L-Serine + Indole <=> L-Tryptophan + H2O (R00674, EC 4.2.1.20). Catalysed by tryptophan synthase alpha chain: BKM01_03760; tryptophan synthase beta chain: BKM01_03765; tryptophan synthase beta chain: BKM01_07825.
- L-Arginine <=> Agmatine. L-Arginine <=> Agmatine + CO2 (R00566, EC 4.1.1.19). Catalysed by arginine decarboxylase: BKM01_00300.
- Agmatine <=> Putrescine. Agmatine + H2O <=> Putrescine + Urea (R01157, EC 3.5.3.11). Catalysed by agmatinase: BKM01_00440.
- Prephenate <=> 3-(4-Hydroxyphenyl)pyruvate. Prephenate + NAD+ <=> 3-(4-Hydroxyphenyl)pyruvate + CO2 + NADH + H+ (R01728, EC 1.3.1.12). Catalysed by prephenate dehydrogenase: BKM01_06025.
- Isocitrate <=> 2-Oxoglutarate. Isocitrate + NAD+ <=> 2-Oxoglutarate + CO2 + NADH + H+ (R00709, EC 1.1.1.41). Catalysed by isocitrate dehydrogenase (NAD+): BKM01_07905.
- (S)-Malate <=> Fumarate. (S)-Malate <=> Fumarate + H2O (R01082, EC 4.2.1.2). Catalysed by fumarate hydratase subunit alpha: BKM01_03370; fumarate hydratase subunit beta: BKM01_03375.
- D-Glucose 1-phosphate <=> alpha-D-Glucose 6-phosphate (R00959, EC 5.4.2.2). Catalysed by phosphomannomutase / phosphoglucomutase: BKM01_06410.
- alpha-D-Glucose 6-phosphate <=> beta-D-Glucose 6-phosphate (R02739, EC 5.3.1.9). Catalysed by glucose-6-phosphate isomerase, archaeal: BKM01_00765.
- alpha-D-Glucose 6-phosphate <=> beta-D-Fructose 6-phosphate (R02740, EC 5.3.1.9). Catalysed by glucose-6-phosphate isomerase, archaeal: BKM01_00765.
- alpha-D-Glucose 6-phosphate <=> D-Fructose 6-phosphate (R13199, EC 5.3.1.9). Catalysed by glucose-6-phosphate isomerase, archaeal: BKM01_00765.
- D-Glucose 1-phosphate <=> D-Glucose 6-phosphate (R08639, EC 5.4.2.2). Catalysed by phosphomannomutase / phosphoglucomutase: BKM01_06410.
- D-Glucose 6-phosphate <=> D-Fructose 6-phosphate (R00771, EC 5.3.1.9). Catalysed by glucose-6-phosphate isomerase, archaeal: BKM01_00765.
- D-Glucose 6-phosphate <=> 1D-myo-Inositol 3-phosphate (R07324, EC 5.5.1.4). Catalysed by myo-inositol-1-phosphate synthase: BKM01_02320.
- 1D-myo-Inositol 3-phosphate <=> myo-Inositol. 1D-myo-Inositol 3-phosphate + H2O <=> myo-Inositol + Orthophosphate (R01187, EC 3.1.3.25). Catalysed by myo-inositol-1(or 4)-monophosphatase: BKM01_03980.
- L-Homoserine <=> O-Succinyl-L-homoserine. Succinyl-CoA + L-Homoserine <=> CoA + O-Succinyl-L-homoserine (R01777, EC 2.3.1.46). Catalysed by homoserine O-acetyltransferase/O-succinyltransferase: BKM01_06875.
- Succinate <=> Fumarate. Quinone + Succinate <=> Hydroquinone + Fumarate (R02164, EC 1.3.5.1). Catalysed by succinate dehydrogenase flavoprotein subunit: BKM01_09765; succinate dehydrogenase iron-sulfur subunit: BKM01_09760.
- AMP <=> ADP. ATP + AMP <=> 2 ADP (R00127, EC 2.7.4.3). Catalysed by adenylate kinase: BKM01_03215; adenylate kinase: BKM01_02395.
- IMP <=> 1-(5'-Phosphoribosyl)-5-formamido-4-imidazolecarboxamide. IMP + H2O <=> 1-(5'-Phosphoribosyl)-5-formamido-4-imidazolecarboxamide (R01127, EC 3.5.4.10). Catalysed by phosphoribosylaminoimidazolecarboxamide formyltransferase / IMP cyclohydrolase: BKM01_05585.
- Xanthosine 5'-phosphate <=> Xanthosine. Xanthosine 5'-phosphate + H2O <=> Xanthosine + Orthophosphate (R02719, EC 3.1.3.5). Catalysed by 5'/3'-nucleotidase: BKM01_06835.
- Sulfate <=> Adenylyl sulfate. ATP + Sulfate <=> Diphosphate + Adenylyl sulfate (R00529, EC 2.7.7.4). Catalysed by sulfate adenylyltransferase subunit 1: BKM01_05355; sulfate adenylyltransferase subunit 2: BKM01_05360.
- 5-Phosphoribosylamine <=> 5-Phospho-alpha-D-ribose 1-diphosphate. 5-Phosphoribosylamine + Diphosphate + L-Glutamate <=> L-Glutamine + 5-Phospho-alpha-D-ribose 1-diphosphate + H2O (R01072, EC 2.4.2.14). Catalysed by amidophosphoribosyltransferase: BKM01_06770.
- L-Leucine <=> 4-Methyl-2-oxopentanoate. L-Leucine + 2-Oxoglutarate <=> 4-Methyl-2-oxopentanoate + L-Glutamate (R01090, EC 2.6.1.42). Catalysed by branched-chain amino acid aminotransferase: BKM01_00560.
- beta-D-Glucose <=> beta-D-Glucose 6-phosphate. beta-D-Glucose + ADP <=> beta-D-Glucose 6-phosphate + AMP (R09086, EC 2.7.1.147). Catalysed by ADP-dependent phosphofructokinase/glucokinase: BKM01_01570, BKM01_01575.
- Homoisocitrate <=> 2-Oxoadipate. Homoisocitrate + NAD+ <=> 2-Oxoadipate + CO2 + NADH + H+ (R01934, EC 1.1.1.87). Catalysed by methanogen homoisocitrate dehydrogenase: BKM01_05495.
- N-Acetylornithine <=> N-Acetyl-L-glutamate 5-semialdehyde. N-Acetylornithine + 2-Oxoglutarate <=> N-Acetyl-L-glutamate 5-semialdehyde + L-Glutamate (R02283, EC 2.6.1.11). Catalysed by acetylornithine/N-succinyldiaminopimelate aminotransferase: BKM01_07205.
- 5-Phosphoribosylamine <=> 5'-Phosphoribosylglycinamide. ATP + 5-Phosphoribosylamine + Glycine <=> ADP + Orthophosphate + 5'-Phosphoribosylglycinamide (R04144, EC 6.3.4.13). Catalysed by phosphoribosylamine---glycine ligase: BKM01_08045.
- 5'-Phosphoribosylglycinamide <=> 5'-Phosphoribosyl-N-formylglycinamide. 10-Formyltetrahydrofolate + 5'-Phosphoribosylglycinamide <=> Tetrahydrofolate + 5'-Phosphoribosyl-N-formylglycinamide (R04325, EC 2.1.2.2). Catalysed by phosphoribosylglycinamide formyltransferase 1: BKM01_00105.
- 5'-Phosphoribosyl-N-formylglycinamide <=> 2-(Formamido)-N1-(5'-phosphoribosyl)acetamidine. ATP + 5'-Phosphoribosyl-N-formylglycinamide + L-Glutamine + H2O <=> ADP + Orthophosphate + 2-(Formamido)-N1-(5'-phosphoribosyl)acetamidine + L-Glutamate (R04463, EC 6.3.5.3). Catalysed by phosphoribosylformylglycinamidine synthase subunit PurS: BKM01_03280; phosphoribosylformylglycinamidine synthase subunit PurQ / glutaminase: BKM01_03285; phosphoribosylformylglycinamidine synthase subunit PurL: BKM01_06190.
- 2-(Formamido)-N1-(5'-phosphoribosyl)acetamidine <=> Aminoimidazole ribotide. ATP + 2-(Formamido)-N1-(5'-phosphoribosyl)acetamidine <=> ADP + Orthophosphate + Aminoimidazole ribotide (R04208, EC 6.3.3.1). Catalysed by phosphoribosylformylglycinamidine cyclo-ligase: BKM01_05940.
- 5-Carboxyamino-1-(5-phospho-D-ribosyl)imidazole <=> 1-(5-Phospho-D-ribosyl)-5-amino-4-imidazolecarboxylate (R07405, EC 5.4.99.18). Catalysed by 5-(carboxyamino)imidazole ribonucleotide mutase: BKM01_04710.
- 1-(5-Phospho-D-ribosyl)-5-amino-4-imidazolecarboxylate <=> 1-(5'-Phosphoribosyl)-5-amino-4-(N-succinocarboxamide)-imidazole. ATP + 1-(5-Phospho-D-ribosyl)-5-amino-4-imidazolecarboxylate + L-Aspartate <=> ADP + Orthophosphate + 1-(5'-Phosphoribosyl)-5-amino-4-(N-succinocarboxamide)-imidazole (R04591, EC 6.3.2.6). Catalysed by phosphoribosylaminoimidazole-succinocarboxamide synthase: BKM01_06165, BKM01_08355.
- 1-(5'-Phosphoribosyl)-5-amino-4-(N-succinocarboxamide)-imidazole <=> 1-(5'-Phosphoribosyl)-5-amino-4-imidazolecarboxamide. 1-(5'-Phosphoribosyl)-5-amino-4-(N-succinocarboxamide)-imidazole <=> Fumarate + 1-(5'-Phosphoribosyl)-5-amino-4-imidazolecarboxamide (R04559, EC 4.3.2.2). Catalysed by adenylosuccinate lyase: BKM01_07960.
- 1-(5'-Phosphoribosyl)-5-amino-4-imidazolecarboxamide <=> 1-(5'-Phosphoribosyl)-5-formamido-4-imidazolecarboxamide. 10-Formyltetrahydrofolate + 1-(5'-Phosphoribosyl)-5-amino-4-imidazolecarboxamide <=> Tetrahydrofolate + 1-(5'-Phosphoribosyl)-5-formamido-4-imidazolecarboxamide (R04560, EC 2.1.2.3). Catalysed by phosphoribosylaminoimidazolecarboxamide formyltransferase / IMP cyclohydrolase: BKM01_05585.
- 1-(5'-Phosphoribosyl)-5-amino-4-imidazolecarboxamide <=> 1-(5'-Phosphoribosyl)-5-formamido-4-imidazolecarboxamide. Formate + ATP + 1-(5'-Phosphoribosyl)-5-amino-4-imidazolecarboxamide <=> ADP + Orthophosphate + 1-(5'-Phosphoribosyl)-5-formamido-4-imidazolecarboxamide (R06975, EC 6.3.4.23). Catalysed by 5-formaminoimidazole-4-carboxamide-1-(beta)-D-ribofuranosyl 5'-monophosphate synthetase: BKM01_02900, BKM01_10575.
- Homoisocitrate <=> (Z)-But-1-ene-1,2,4-tricarboxylate. Homoisocitrate <=> (Z)-But-1-ene-1,2,4-tricarboxylate + H2O (R04371, EC 4.2.1.114). Catalysed by methanogen homoaconitase large subunit: BKM01_07045; methanogen homoaconitase small subunit: BKM01_05485.
- alpha-D-Glucose <=> alpha-D-Glucose 6-phosphate. alpha-D-Glucose + ADP <=> alpha-D-Glucose 6-phosphate + AMP (R09085, EC 2.7.1.147). Catalysed by ADP-dependent phosphofructokinase/glucokinase: BKM01_01570, BKM01_01575.
- UDP-glucose <=> D-Glucose 1-phosphate. UTP + D-Glucose 1-phosphate <=> Diphosphate + UDP-glucose (R00289, EC 2.7.7.9). Catalysed by UTP--glucose-1-phosphate uridylyltransferase: BKM01_05330.

Other genes on the map:
- BKM01_08300: pyruvate, phosphate dikinase [K01006; EC 2.7.9.1]

Modules complete in this genome:
- Valine/isoleucine biosynthesis, pyruvate => valine / 2-oxobutanoate => isoleucine (M00019)
- Tryptophan biosynthesis, chorismate => tryptophan (M00023)
- C10-C20 isoprenoid biosynthesis, bacteria (M00364)
- C10-C20 isoprenoid biosynthesis, archaea (M00365)
- Leucine biosynthesis, 2-oxoisovalerate => 2-oxoisocaproate (M00432)
- C5 isoprenoid biosynthesis, mevalonate pathway, archaea (M00849)
- Heme biosynthesis, archaea, siroheme => heme (M00847)

Related pathways:
- Glycolysis / Gluconeogenesis; Citrate cycle (TCA cycle); Pentose phosphate pathway; Ascorbate and aldarate metabolism; Arginine biosynthesis; Purine metabolism; Alanine, aspartate and glutamate metabolism; Glycine, serine and threonine metabolism; Monobactam biosynthesis; Cysteine and methionine metabolism; Valine, leucine and isoleucine degradation; Valine, leucine and isoleucine biosynthesis; Lysine biosynthesis; Carbapenem biosynthesis; Histidine metabolism; Tryptophan metabolism; Phenylalanine, tyrosine and tryptophan biosynthesis; Novobiocin biosynthesis; Starch and sucrose metabolism; Streptomycin biosynthesis; Glycerophospholipid metabolism; Glyoxylate and dicarboxylate metabolism; Butanoate metabolism; Riboflavin metabolism; Pantothenate and CoA biosynthesis; Porphyrin metabolism; Terpenoid backbone biosynthesis; Biosynthesis of various plant secondary metabolites
